# Metabolic pathways - Ahaetulla prasina (Asian vine snake) (part 2 of 14)
KEGG pathway apri01100
Organism: Ahaetulla prasina (Asian vine snake) (Eukaryotes > Animals > Reptiles > Squamata)
Derived from the reference map by orthology, which does not show that the pathway is active here.

Citrate cycle (TCA cycle, Krebs cycle) (module M00009, complete in this genome)
(3) Isocitrate <=> 2-Oxoglutarate. Isocitrate + NADP+ <=> Oxalosuccinate + NADPH + H+ (R01899, EC 1.1.1.42). Catalysed by isocitrate dehydrogenase: IDH2 (131184890), IDH1 (131199944). Then: Oxalosuccinate <=> 2-Oxoglutarate + CO2 (R00268, EC 1.1.1.42). Catalysed by isocitrate dehydrogenase: IDH2, IDH1. Alternatively: Isocitrate + NADP+ <=> 2-Oxoglutarate + CO2 + NADPH + H+ (R00267, EC 1.1.1.42). Catalysed by isocitrate dehydrogenase: IDH2, IDH1. Alternatively: Isocitrate + NAD+ <=> 2-Oxoglutarate + CO2 + NADH + H+ (R00709, EC 1.1.1.41). Catalysed by isocitrate dehydrogenase (NAD+): IDH3A (131184719), IDH3G (131190968), IDH3B (131203534).
(4) 2-Oxoglutarate + Enzyme N6-(lipoyl)lysine => [Dihydrolipoyllysine-residue succinyltransferase] S-succinyldihydrolipoyllysine. 2-Oxoglutarate + Thiamin diphosphate <=> 3-Carboxy-1-hydroxypropyl-ThPP + CO2 (R00621, EC 1.2.4.2). Catalysed by 2-oxoglutarate dehydrogenase E1 component: OGDHL (131201379), OGDH (131203686). Then: 3-Carboxy-1-hydroxypropyl-ThPP + Enzyme N6-(lipoyl)lysine <=> [Dihydrolipoyllysine-residue succinyltransferase] S-succinyldihydrolipoyllysine + Thiamin diphosphate (R03316, EC 1.2.4.2). Catalysed by 2-oxoglutarate dehydrogenase E1 component: OGDHL, OGDH. Alternatively: 2-Oxoglutarate + Enzyme N6-(lipoyl)lysine <=> [Dihydrolipoyllysine-residue succinyltransferase] S-succinyldihydrolipoyllysine + CO2 (R01700, EC 1.2.4.2). Catalysed by 2-oxoglutarate dehydrogenase E1 component: OGDHL, OGDH.
(5) [Dihydrolipoyllysine-residue succinyltransferase] S-succinyldihydrolipoyllysine => Succinyl-CoA + Enzyme N6-(dihydrolipoyl)lysine. Succinyl-CoA + Enzyme N6-(dihydrolipoyl)lysine <=> CoA + [Dihydrolipoyllysine-residue succinyltransferase] S-succinyldihydrolipoyllysine (R02570, EC 2.3.1.61). Catalysed by 2-oxoglutarate dehydrogenase E2 component (dihydrolipoamide succinyltransferase): DLST (131187761).
(6) Enzyme N6-(dihydrolipoyl)lysine <=> Enzyme N6-(lipoyl)lysine. Enzyme N6-(dihydrolipoyl)lysine + NAD+ <=> Enzyme N6-(lipoyl)lysine + NADH + H+ (R07618, EC 1.8.1.4). Catalysed by dihydrolipoyl dehydrogenase: DLD (131202634).
(7) Succinyl-CoA <=> Succinate. GTP + Succinate + CoA <=> GDP + Orthophosphate + Succinyl-CoA (R00432, EC 6.2.1.4). Catalysed by succinyl-CoA synthetase alpha subunit: SUCLG1 (131203046); succinyl-CoA synthetase beta subunit: SUCLG2 (131190979), 131196523, 131196544, SUCLA2 (131198884). Alternatively: ITP + Succinate + CoA <=> IDP + Orthophosphate + Succinyl-CoA (R00727, EC 6.2.1.4). Catalysed by succinyl-CoA synthetase alpha subunit: SUCLG1; succinyl-CoA synthetase beta subunit: SUCLG2, 131196523, 131196544, SUCLA2.
(8) Succinate <=> Fumarate. Quinone + Succinate <=> Hydroquinone + Fumarate (R02164, EC 1.3.5.1). Catalysed by succinate dehydrogenase (ubiquinone) flavoprotein subunit: SDHA (131198765); succinate dehydrogenase (ubiquinone) iron-sulfur subunit: SDHB (131187132); succinate dehydrogenase (ubiquinone) cytochrome b560 subunit: SDHC (131186800); succinate dehydrogenase (ubiquinone) membrane anchor subunit: SDHD (131203599).
(9) Fumarate <=> (S)-Malate. (S)-Malate <=> Fumarate + H2O (R01082, EC 4.2.1.2). Catalysed by fumarate hydratase, class II: FH (131197232).
(10) (S)-Malate <=> Oxaloacetate. (S)-Malate + NAD+ <=> Oxaloacetate + NADH + H+ (R00342, EC 1.1.1.37). Catalysed by malate dehydrogenase: MDH1 (131198056); malate dehydrogenase: MDH2 (131188837).

Glycolysis (Embden-Meyerhof pathway), glucose => pyruvate (module M00001, complete in this genome)
(1) alpha-D-Glucose <=> alpha-D-Glucose 6-phosphate. ATP + alpha-D-Glucose <=> ADP + alpha-D-Glucose 6-phosphate (R01786, EC 2.7.1.1, 2.7.1.2). Catalysed by hexokinase: HK3 (131190511), HK1 (131200382), 131200385, 131204054; glucokinase: GCK (131203815). Alternatively: alpha-D-Glucose + ADP <=> alpha-D-Glucose 6-phosphate + AMP (R09085, EC 2.7.1.147). Catalysed by ADP-dependent glucokinase: ADPGK (131184769).
(2) alpha-D-Glucose 6-phosphate <=> D-Fructose 6-phosphate (R13199, EC 5.3.1.9). Catalysed by glucose-6-phosphate isomerase: GPI (131184107).
(3) D-Fructose 6-phosphate <=> D-Fructose 1,6-bisphosphate. ATP + D-Fructose 6-phosphate <=> ADP + D-Fructose 1,6-bisphosphate (R00756, EC 2.7.1.11). Catalysed by 6-phosphofructokinase 1: 131193693, PFKP (131198812), PFKL (131200854).
(4) D-Fructose 1,6-bisphosphate <=> Glycerone phosphate + D-Glyceraldehyde 3-phosphate (R01068, EC 4.1.2.13). Catalysed by fructose-bisphosphate aldolase, class I: ALDOC (131188580), ALDOB (131191729), ALDOA (131197620).
(5) Glycerone phosphate <=> D-Glyceraldehyde 3-phosphate. D-Glyceraldehyde 3-phosphate <=> Glycerone phosphate (R01015, EC 5.3.1.1). Catalysed by triosephosphate isomerase (TIM): TPI1 (131190033).
(6) D-Glyceraldehyde 3-phosphate <=> 3-Phospho-D-glyceroyl phosphate. D-Glyceraldehyde 3-phosphate + Orthophosphate + NAD+ <=> 3-Phospho-D-glyceroyl phosphate + NADH + H+ (R01061, EC 1.2.1.12). Catalysed by glyceraldehyde 3-phosphate dehydrogenase (phosphorylating): GAPDH (131192157); glyceraldehyde-3-phosphate dehydrogenase (phosphorylating), spermatogenic: GAPDHS (131204338).
(7) 3-Phospho-D-glyceroyl phosphate <=> 3-Phospho-D-glycerate. ATP + 3-Phospho-D-glycerate <=> ADP + 3-Phospho-D-glyceroyl phosphate (R01512, EC 2.7.2.3). Catalysed by phosphoglycerate kinase: PGK1 (131205146).
(8) 3-Phospho-D-glycerate <=> 2-Phospho-D-glycerate. 2-Phospho-D-glycerate <=> 3-Phospho-D-glycerate (R01518, EC 5.4.2.11). Catalysed by 2,3-bisphosphoglycerate-dependent phosphoglycerate mutase: PGAM1 (131200463), PGAM2 (131203685); bisphosphoglycerate/phosphoglycerate mutase: BPGM (131202358).
(9) 2-Phospho-D-glycerate <=> Phosphoenolpyruvate. 2-Phospho-D-glycerate <=> Phosphoenolpyruvate + H2O (R00658, EC 4.2.1.11). Catalysed by enolase 1/2/3: ENO1 (131187057), ENO2 (131190029), ENO3 (131197373); enolase 4: ENO4 (131201290).
(10) Phosphoenolpyruvate <=> Pyruvate. ATP + Pyruvate <=> ADP + Phosphoenolpyruvate (R00200, EC 2.7.1.40). Catalysed by pyruvate kinase: PKM (131184641); pyruvate kinase isozymes R/L: PKLR (131186382).

O-glycan biosynthesis, mannose type (core M3) (module M00872, complete in this genome)
(1) Dolichyl phosphate D-mannose + [Protein]-L-serine <=> (Man)1 (Ser/Thr)1. Dolichyl phosphate D-mannose + [Protein]-L-serine <=> Dolichyl phosphate + G13027 (R07620, EC 2.4.1.109). Catalysed by dolichyl-phosphate-mannose-protein mannosyltransferase: POMT1 (131186259), POMT2 (131187795).
(2) (Man)1 (Ser/Thr)1 <=> (GlcNAc)1 (Man)1 (Ser/Thr)1. UDP-N-acetyl-D-glucosamine + G13027 <=> UDP + G13087 (R11407, EC 2.4.1.312). Catalysed by protein O-mannose beta-1,4-N-acetylglucosaminyltransferase: POMGNT2 (131196785).
(3) (GlcNAc)1 (Man)1 (Ser/Thr)1 <=> O-mannose core M3. G13087 + UDP-N-acetyl-D-galactosamine <=> O-mannose core M3 + UDP (R12292, EC 2.4.1.313). Catalysed by beta-1,3-N-acetylgalactosaminyltransferase 2: B3GALNT2 (131189743).
(4) O-mannose core M3 <=> Phospho-core M3. O-mannose core M3 + ATP <=> Phospho-core M3 + ADP (R12293, EC 2.7.1.183). Catalysed by glycoprotein-mannosyl O6-kinase: POMK (131196946).
(5) New starting compound: CTP + D-Ribitol 5-phosphate <=> CDP-ribitol. CTP + D-Ribitol 5-phosphate <=> Diphosphate + CDP-ribitol (R02921, EC 2.7.7.40). Catalysed by D-ribitol-5-phosphate cytidylyltransferase: CRPPA (131196979).
(6) CDP-ribitol + Phospho-core M3 <=> (GalNAc)1 (GlcNAc)1 (Man)1 (Rib-ol)1 (P)2 (Ser/Thr)1. Phospho-core M3 + CDP-ribitol <=> G13093 + CMP (R12294, EC 2.7.8.-). Catalysed by fukutin: FKTN (131191944).
(7) (GalNAc)1 (GlcNAc)1 (Man)1 (Rib-ol)1 (P)2 (Ser/Thr)1 <=> (GalNAc)1 (GlcNAc)1 (Man)1 (Rib-ol)2 (P)3 (Ser/Thr)1. G13093 + CDP-ribitol <=> G13094 + CMP (R12295, EC 2.7.8.-). Catalysed by fukutin-related protein: FKRP (131204316).
(8) (GalNAc)1 (GlcNAc)1 (Man)1 (Rib-ol)2 (P)3 (Ser/Thr)1 <=> (GalNAc)1 (GlcNAc)1 (Man)1 (Rib-ol)2 (Xyl)1 (P)3 (Ser/Thr)1. UDP-D-xylose + G13094 <=> UDP + G13095 (R12244, EC 2.4.2.61). Catalysed by alpha-dystroglycan beta1,4-xylosyltransferase: RXYLT1 (131201944).
(9) (GalNAc)1 (GlcNAc)1 (Man)1 (Rib-ol)2 (Xyl)1 (P)3 (Ser/Thr)1 <=> (GalNAc)1 (GlcA)1 (GlcNAc)1 (Man)1 (Rib-ol)2 (Xyl)1 (P)3 (Ser/Thr)1. G13095 + UDP-D-glucuronate <=> G13096 + UDP (R12296, EC 2.4.1.-). Catalysed by beta-1,4-glucuronyltransferase 1: B4GAT1 (131186531).
(10) (GalNAc)1 (GlcA)1 (GlcNAc)1 (Man)1 (Rib-ol)2 (Xyl)1 (P)3 (Ser/Thr)1 <=> (GalNAc)1 (GlcA)1 (GlcNAc)1 (Man)1 (Rib-ol)2 (Xyl)2 (P)3 (Ser/Thr)1. G13096 + UDP-D-xylose <=> G13097 + UDP (R12297, EC 2.4.2.-). Catalysed by glycosyltransferase-like protein LARGE: LARGE2 (131187452), LARGE1 (131202117).
(11) (GalNAc)1 (GlcA)1 (GlcNAc)1 (Man)1 (Rib-ol)2 (Xyl)2 (P)3 (Ser/Thr)1 <=> (GalNAc)1 (GlcA)2 (GlcNAc)1 (Man)1 (Rib-ol)2 (Xyl)2 (P)3 (Ser/Thr)1. G13097 + UDP-D-glucuronate <=> G13098 + UDP (R12298, EC 2.4.1.-). Catalysed by glycosyltransferase-like protein LARGE: LARGE2, LARGE1.

De novo purine biosynthesis, PRPP + glutamine => IMP (module M00048, complete in this genome)
(1) 5-Phospho-alpha-D-ribose 1-diphosphate + L-Glutamine <=> 5-Phosphoribosylamine. 5-Phosphoribosylamine + Diphosphate + L-Glutamate <=> L-Glutamine + 5-Phospho-alpha-D-ribose 1-diphosphate + H2O (R01072, EC 2.4.2.14). Catalysed by amidophosphoribosyltransferase: PPAT (131203470).
(2) 5-Phosphoribosylamine <=> 5'-Phosphoribosylglycinamide. ATP + 5-Phosphoribosylamine + Glycine <=> ADP + Orthophosphate + 5'-Phosphoribosylglycinamide (R04144, EC 6.3.4.13). Catalysed by phosphoribosylamine--glycine ligase / phosphoribosylglycinamide formyltransferase / phosphoribosylformylglycinamidine cyclo-ligase: 131199997, 131200267.
(3) 5'-Phosphoribosylglycinamide <=> 5'-Phosphoribosyl-N-formylglycinamide. 10-Formyltetrahydrofolate + 5'-Phosphoribosylglycinamide <=> Tetrahydrofolate + 5'-Phosphoribosyl-N-formylglycinamide (R04325, EC 2.1.2.2). Catalysed by phosphoribosylamine--glycine ligase / phosphoribosylglycinamide formyltransferase / phosphoribosylformylglycinamidine cyclo-ligase: 131199997, 131200267.
(4) 5'-Phosphoribosyl-N-formylglycinamide <=> 2-(Formamido)-N1-(5'-phosphoribosyl)acetamidine. ATP + 5'-Phosphoribosyl-N-formylglycinamide + L-Glutamine + H2O <=> ADP + Orthophosphate + 2-(Formamido)-N1-(5'-phosphoribosyl)acetamidine + L-Glutamate (R04463, EC 6.3.5.3). Catalysed by phosphoribosylformylglycinamidine synthase: PFAS (131198834).
(5) 2-(Formamido)-N1-(5'-phosphoribosyl)acetamidine <=> Aminoimidazole ribotide. ATP + 2-(Formamido)-N1-(5'-phosphoribosyl)acetamidine <=> ADP + Orthophosphate + Aminoimidazole ribotide (R04208, EC 6.3.3.1). Catalysed by phosphoribosylamine--glycine ligase / phosphoribosylglycinamide formyltransferase / phosphoribosylformylglycinamidine cyclo-ligase: 131199997, 131200267.
(6) Aminoimidazole ribotide <=> 5-Carboxyamino-1-(5-phospho-D-ribosyl)imidazole. Reaction R07404. No gene is listed for this step.
(7) 5-Carboxyamino-1-(5-phospho-D-ribosyl)imidazole <=> 1-(5-Phospho-D-ribosyl)-5-amino-4-imidazolecarboxylate. Reaction R07405. No gene is listed for this step.
* Alternative to steps 6-7: Aminoimidazole ribotide <=> 1-(5-Phospho-D-ribosyl)-5-amino-4-imidazolecarboxylate. 1-(5-Phospho-D-ribosyl)-5-amino-4-imidazolecarboxylate <=> Aminoimidazole ribotide + CO2 (R04209, EC 4.1.1.21). Catalysed by phosphoribosylaminoimidazole carboxylase / phosphoribosylaminoimidazole-succinocarboxamide synthase: 131203468, 131203474.
(8) 1-(5-Phospho-D-ribosyl)-5-amino-4-imidazolecarboxylate <=> 1-(5'-Phosphoribosyl)-5-amino-4-(N-succinocarboxamide)-imidazole. ATP + 1-(5-Phospho-D-ribosyl)-5-amino-4-imidazolecarboxylate + L-Aspartate <=> ADP + Orthophosphate + 1-(5'-Phosphoribosyl)-5-amino-4-(N-succinocarboxamide)-imidazole (R04591, EC 6.3.2.6). Catalysed by phosphoribosylaminoimidazole carboxylase / phosphoribosylaminoimidazole-succinocarboxamide synthase: 131203468, 131203474.
(9) 1-(5'-Phosphoribosyl)-5-amino-4-(N-succinocarboxamide)-imidazole <=> 1-(5'-Phosphoribosyl)-5-amino-4-imidazolecarboxamide. 1-(5'-Phosphoribosyl)-5-amino-4-(N-succinocarboxamide)-imidazole <=> Fumarate + 1-(5'-Phosphoribosyl)-5-amino-4-imidazolecarboxamide (R04559, EC 4.3.2.2). Catalysed by adenylosuccinate lyase: ADSL (131202710).
(10) 1-(5'-Phosphoribosyl)-5-amino-4-imidazolecarboxamide <=> 1-(5'-Phosphoribosyl)-5-formamido-4-imidazolecarboxamide. 10-Formyltetrahydrofolate + 1-(5'-Phosphoribosyl)-5-amino-4-imidazolecarboxamide <=> Tetrahydrofolate + 1-(5'-Phosphoribosyl)-5-formamido-4-imidazolecarboxamide (R04560, EC 2.1.2.3). Catalysed by phosphoribosylaminoimidazolecarboxamide formyltransferase / IMP cyclohydrolase: ATIC (131199835).
(11) 1-(5'-Phosphoribosyl)-5-formamido-4-imidazolecarboxamide <=> IMP. IMP + H2O <=> 1-(5'-Phosphoribosyl)-5-formamido-4-imidazolecarboxamide (R01127, EC 3.5.4.10). Catalysed by phosphoribosylaminoimidazolecarboxamide formyltransferase / IMP cyclohydrolase: ATIC.

Lysine degradation, lysine => saccharopine => acetoacetyl-CoA (module M00032, complete in this genome)
(1) L-Lysine <=> N6-(L-1,3-Dicarboxypropyl)-L-lysine. N6-(L-1,3-Dicarboxypropyl)-L-lysine + NADP+ + H2O <=> L-Lysine + 2-Oxoglutarate + NADPH + H+ (R00716, EC 1.5.1.8). Catalysed by alpha-aminoadipic semialdehyde synthase: AASS (131202393).
(2) N6-(L-1,3-Dicarboxypropyl)-L-lysine <=> L-2-Aminoadipate 6-semialdehyde. N6-(L-1,3-Dicarboxypropyl)-L-lysine + NAD+ + H2O <=> L-Glutamate + L-2-Aminoadipate 6-semialdehyde + NADH + H+ (R02313, EC 1.5.1.9). Catalysed by alpha-aminoadipic semialdehyde synthase: AASS.
(3) L-2-Aminoadipate 6-semialdehyde <=> L-2-Aminoadipate. L-2-Aminoadipate 6-semialdehyde + NAD+ + H2O <=> L-2-Aminoadipate + NADH + H+ (R03102, EC 1.2.1.31). Catalysed by aldehyde dehydrogenase family 7 member A1: ALDH7A1 (131191086). Alternatively: L-2-Aminoadipate 6-semialdehyde + NADP+ + H2O <=> L-2-Aminoadipate + NADPH + H+ (R03103, EC 1.2.1.31). Catalysed by aldehyde dehydrogenase family 7 member A1: ALDH7A1.
(4) L-2-Aminoadipate <=> 2-Oxoadipate. L-2-Aminoadipate + 2-Oxoglutarate <=> 2-Oxoadipate + L-Glutamate (R01939, EC 2.6.1.39). Catalysed by kynurenine/2-aminoadipate aminotransferase: AADAT (131202810).
(5) 2-Oxoadipate + Enzyme N6-(lipoyl)lysine => [Dihydrolipoyllysine-residue succinyltransferase] S-glutaryldihydrolipoyllysine. 2-Oxoadipate + Enzyme N6-(lipoyl)lysine <=> [Dihydrolipoyllysine-residue succinyltransferase] S-glutaryldihydrolipoyllysine + CO2 (R01940, EC 1.2.4.-). Catalysed by 2-oxoadipate dehydrogenase E1 component: DHTKD1 (131202203). Alternatively: 2-Oxoadipate + Thiamin diphosphate <=> 4-Carboxy-1-hydroxybutyryl-ThPP + CO2 (R13166, EC 1.2.4.-). Catalysed by 2-oxoadipate dehydrogenase E1 component: DHTKD1. Then: 4-Carboxy-1-hydroxybutyryl-ThPP + Enzyme N6-(lipoyl)lysine <=> [Dihydrolipoyllysine-residue succinyltransferase] S-glutaryldihydrolipoyllysine + Thiamin diphosphate (R13167, EC 1.2.4.-). Catalysed by 2-oxoadipate dehydrogenase E1 component: DHTKD1.
(6) [Dihydrolipoyllysine-residue succinyltransferase] S-glutaryldihydrolipoyllysine => Glutaryl-CoA. Glutaryl-CoA + Enzyme N6-(dihydrolipoyl)lysine <=> CoA + [Dihydrolipoyllysine-residue succinyltransferase] S-glutaryldihydrolipoyllysine (R02571, EC 2.3.1.61). Catalysed by 2-oxoglutarate dehydrogenase E2 component (dihydrolipoamide succinyltransferase): DLST.
* Alternative to steps 5-6: 2-Oxoadipate <=> Glutaryl-CoA. 2-Oxoadipate + CoA + NAD+ <=> Glutaryl-CoA + CO2 + NADH + H+ (R01933, EC 1.2.1.-). Catalysed by dihydrolipoyl dehydrogenase: DLD; 2-oxoglutarate dehydrogenase E2 component (dihydrolipoamide succinyltransferase): DLST; 2-oxoadipate dehydrogenase E1 component: DHTKD1.
(7) New starting compound: Enzyme N6-(dihydrolipoyl)lysine <=> Enzyme N6-(lipoyl)lysine. Reaction R07618 (DLD), as in step 6 of module M00009.
(8) From the product of step 6: Glutaryl-CoA <=> Crotonoyl-CoA. Glutaryl-CoA + Electron-transferring flavoprotein <=> Crotonoyl-CoA + Reduced electron-transferring flavoprotein + CO2 (R02488, EC 1.3.8.6). Catalysed by glutaryl-CoA dehydrogenase: GCDH (131192280).
(9) Crotonoyl-CoA <=> (S)-3-Hydroxybutanoyl-CoA. Reaction R03026 (ECHS1, EHHADH, HADHA), as in step 26 of module M00087.
(10) (S)-3-Hydroxybutanoyl-CoA <=> Acetoacetyl-CoA. Reaction R01975 (HADH, EHHADH), as in step 27 of module M00087.

Methionine salvage pathway (module M00034, complete in this genome)
(1) L-Methionine <=> S-Adenosyl-L-methionine. Orthophosphate + Diphosphate + S-Adenosyl-L-methionine <=> ATP + L-Methionine + H2O (R00177, EC 2.5.1.6). Catalysed by S-adenosylmethionine synthetase: MAT2B (131191963), MAT1A (131201171), MAT2A (131203848).
(2) S-Adenosyl-L-methionine <=> S-Adenosylmethioninamine. S-Adenosyl-L-methionine + H+ <=> S-Adenosylmethioninamine + CO2 (R00178, EC 4.1.1.50). Catalysed by S-adenosylmethionine decarboxylase: AMD1 (131193591).
(3) S-Adenosylmethioninamine <=> 5'-Methylthioadenosine. S-Adenosylmethioninamine + Putrescine <=> 5'-Methylthioadenosine + Spermidine (R01920, EC 2.5.1.16). Catalysed by spermidine synthase: SRM (131186965).
(4) 5'-Methylthioadenosine <=> 5-Methylthio-D-ribose. Reaction R01401. No gene is listed for this step.
(5) 5-Methylthio-D-ribose <=> S-Methyl-5-thio-D-ribose 1-phosphate. Reaction R04143. No gene is listed for this step.
* Alternative to steps 4-5: 5'-Methylthioadenosine <=> S-Methyl-5-thio-D-ribose 1-phosphate. 5'-Methylthioadenosine + Orthophosphate <=> Adenine + S-Methyl-5-thio-D-ribose 1-phosphate (R01402, EC 2.4.2.28). Catalysed by 5'-methylthioadenosine phosphorylase: MTAP (131192187); purine-nucleoside/S-methyl-5'-thioadenosine phosphorylase / adenosine deaminase: LACC1 (131200017).
(6) S-Methyl-5-thio-D-ribose 1-phosphate <=> S-Methyl-5-thio-D-ribulose 1-phosphate (R04420, EC 5.3.1.23). Catalysed by methylthioribose-1-phosphate isomerase: MRI1 (131201217).
(7) S-Methyl-5-thio-D-ribulose 1-phosphate <=> 2,3-Diketo-5-methylthiopentyl-1-phosphate. S-Methyl-5-thio-D-ribulose 1-phosphate <=> 2,3-Diketo-5-methylthiopentyl-1-phosphate + H2O (R07392, EC 4.2.1.109). Catalysed by methylthioribulose-1-phosphate dehydratase: APIP (131187412).
(8) 2,3-Diketo-5-methylthiopentyl-1-phosphate <=> 2-Hydroxy-3-keto-5-methylthiopentenyl-1-phosphate. Reaction R07393. No gene is listed for this step.
(9) 2-Hydroxy-3-keto-5-methylthiopentenyl-1-phosphate <=> 1,2-Dihydroxy-5-(methylthio)pent-1-en-3-one. Reaction R07394. No gene is listed for this step.
* Alternative to steps 8-9: 2,3-Diketo-5-methylthiopentyl-1-phosphate <=> 1,2-Dihydroxy-5-(methylthio)pent-1-en-3-one. 2,3-Diketo-5-methylthiopentyl-1-phosphate + H2O <=> 1,2-Dihydroxy-5-(methylthio)pent-1-en-3-one + Orthophosphate (R07395, EC 3.1.3.77). Catalysed by enolase-phosphatase E1: ENOPH1 (131202796).
(10) 1,2-Dihydroxy-5-(methylthio)pent-1-en-3-one <=> 4-Methylthio-2-oxobutanoic acid. 1,2-Dihydroxy-5-(methylthio)pent-1-en-3-one + Oxygen <=> 4-Methylthio-2-oxobutanoic acid + Formate (R07364, EC 1.13.11.54). Catalysed by 1,2-dihydroxy-3-keto-5-methylthiopentene dioxygenase: ADI1 (131195741).
(11) 4-Methylthio-2-oxobutanoic acid <=> L-Methionine. 4-Methylthio-2-oxobutanoic acid + L-Glutamate <=> L-Methionine + 2-Oxoglutarate (R07396, EC 2.6.1.5). Catalysed by tyrosine aminotransferase: TAT (131184414).

Leucine degradation, leucine => acetoacetate + acetyl-CoA (module M00036, complete in this genome)
(1) L-Leucine <=> 4-Methyl-2-oxopentanoate. L-Leucine + 2-Oxoglutarate <=> 4-Methyl-2-oxopentanoate + L-Glutamate (R01090, EC 2.6.1.42). Catalysed by branched-chain amino acid aminotransferase: BCAT2 (131198307), BCAT1 (131201653).
(2) 4-Methyl-2-oxopentanoate + Enzyme N6-(lipoyl)lysine => [Dihydrolipoyllysine-residue (2-methylpropanoyl)transferase] S-(3-methylbutanoyl)dihydrolipoyllysine. 4-Methyl-2-oxopentanoate + Thiamin diphosphate <=> 3-Methyl-1-hydroxybutyl-ThPP + CO2 (R07601, EC 1.2.4.4). Catalysed by 2-oxoisovalerate dehydrogenase E1 component subunit alpha: BCKDHA (131204664); 2-oxoisovalerate dehydrogenase E1 component subunit beta: BCKDHB (131194678). Then: 3-Methyl-1-hydroxybutyl-ThPP + Enzyme N6-(lipoyl)lysine <=> [Dihydrolipoyllysine-residue (2-methylpropanoyl)transferase] S-(3-methylbutanoyl)dihydrolipoyllysine + Thiamin diphosphate (R07602, EC 1.2.4.4). Catalysed by 2-oxoisovalerate dehydrogenase E1 component subunit alpha: BCKDHA; 2-oxoisovalerate dehydrogenase E1 component subunit beta: BCKDHB.
(3) [Dihydrolipoyllysine-residue (2-methylpropanoyl)transferase] S-(3-methylbutanoyl)dihydrolipoyllysine <=> 3-Methylbutanoyl-CoA + Enzyme N6-(dihydrolipoyl)lysine. 3-Methylbutanoyl-CoA + Enzyme N6-(dihydrolipoyl)lysine <=> CoA + [Dihydrolipoyllysine-residue (2-methylpropanoyl)transferase] S-(3-methylbutanoyl)dihydrolipoyllysine (R04097, EC 2.3.1.168). Catalysed by 2-oxoisovalerate dehydrogenase E2 component (dihydrolipoyl transacylase): DBT (131195454).
(4) Enzyme N6-(dihydrolipoyl)lysine <=> Enzyme N6-(lipoyl)lysine. Reaction R07618 (DLD), as in step 6 of module M00009.
(5) From the product of step 3: 3-Methylbutanoyl-CoA <=> 3-Methylcrotonyl-CoA. 3-Methylbutanoyl-CoA + FAD <=> 3-Methylcrotonyl-CoA + FADH2 (R04095, EC 1.3.8.4, 1.3.8.7). Catalysed by acyl-CoA dehydrogenase: ACADM; isovaleryl-CoA dehydrogenase: IVD (131187645).
(6) 3-Methylcrotonyl-CoA <=> 3-Methylglutaconyl-CoA. ATP + 3-Methylcrotonyl-CoA + HCO3- <=> ADP + Orthophosphate + 3-Methylglutaconyl-CoA (R04138, EC 6.4.1.4). Catalysed by 3-methylcrotonyl-CoA carboxylase alpha subunit: MCCC1 (131200748); 3-methylcrotonyl-CoA carboxylase beta subunit: MCCC2 (131191111), 131193945.
(7) 3-Methylglutaconyl-CoA <=> (S)-3-Hydroxy-3-methylglutaryl-CoA. (S)-3-Hydroxy-3-methylglutaryl-CoA <=> 3-Methylglutaconyl-CoA + H2O (R02085, EC 4.2.1.18). Catalysed by methylglutaconyl-CoA hydratase: AUH (131190024).
(8) (S)-3-Hydroxy-3-methylglutaryl-CoA <=> Acetoacetate. (S)-3-Hydroxy-3-methylglutaryl-CoA <=> Acetyl-CoA + Acetoacetate (R01360, EC 4.1.3.4). Catalysed by hydroxymethylglutaryl-CoA lyase: HMGCLL1 (131188750), HMGCL (131204330).

Gluconeogenesis, oxaloacetate => fructose-6P (module M00003, complete in this genome)
(1) Oxaloacetate <=> Phosphoenolpyruvate. GTP + Oxaloacetate <=> GDP + Phosphoenolpyruvate + CO2 (R00431, EC 4.1.1.32). Catalysed by phosphoenolpyruvate carboxykinase (GTP): PCK1 (131195162), PCK2 (131197549). Alternatively: ITP + Oxaloacetate <=> IDP + Phosphoenolpyruvate + CO2 (R00726, EC 4.1.1.32). Catalysed by phosphoenolpyruvate carboxykinase (GTP): PCK1, PCK2.
(2) Phosphoenolpyruvate <=> 2-Phospho-D-glycerate. Reaction R00658 (ENO1, ENO2, ENO3, ENO4), as in step 9 of module M00001.
(3) 2-Phospho-D-glycerate <=> 3-Phospho-D-glycerate. Reaction R01518 (PGAM1, PGAM2, BPGM), as in step 8 of module M00001.
(4) 3-Phospho-D-glycerate <=> 3-Phospho-D-glyceroyl phosphate. Reaction R01512 (PGK1), as in step 7 of module M00001.
(5) 3-Phospho-D-glyceroyl phosphate <=> D-Glyceraldehyde 3-phosphate. Reaction R01061 (GAPDH, GAPDHS), as in step 6 of module M00001.
(6) D-Glyceraldehyde 3-phosphate <=> Glycerone phosphate. Reaction R01015 (TPI1), as in step 5 of module M00001.
(7) Glycerone phosphate + D-Glyceraldehyde 3-phosphate <=> D-Fructose 1,6-bisphosphate. Reaction R01068 (ALDOC, ALDOB, ALDOA), as in step 4 of module M00001.
(8) D-Fructose 1,6-bisphosphate <=> D-Fructose 6-phosphate. D-Fructose 1,6-bisphosphate + H2O <=> D-Fructose 6-phosphate + Orthophosphate (R00762, EC 3.1.3.11). Catalysed by fructose-1,6-bisphosphatase I: 131190972, 131190973.

N-glycan biosynthesis, complex type (module M00075, complete in this genome)
(1) (GlcNAc)3 (Man)5 (Asn)1 <=> (GlcNAc)3 (Man)3 (Asn)1. G00013 + 2 H2O <=> G00014 + 2 alpha-D-Mannose (R05984, EC 3.2.1.114). Catalysed by alpha-mannosidase II: MAN2A2 (131184847), MAN2A1 (131190475).
(2) (GlcNAc)3 (Man)3 (Asn)1 <=> (GlcNAc)4 (Man)3 (Asn)1. UDP-N-acetyl-D-glucosamine + G00014 <=> UDP + G00015 (R05985, EC 2.4.1.143). Catalysed by alpha-1,6-mannosyl-glycoprotein beta-1,2-N-acetylglucosaminyltransferase: MGAT2 (131188120).
(3) (GlcNAc)4 (Man)3 (Asn)1 <=> (GlcNAc)5 (Man)3 (Asn)1. UDP-N-acetyl-D-glucosamine + G00015 <=> UDP + G00019 (R05986, EC 2.4.1.144). Catalysed by beta-1,4-mannosyl-glycoprotein beta-1,4-N-acetylglucosaminyltransferase: MGAT3 (131202223).
(4) From the product of step 2: (GlcNAc)4 (Man)3 (Asn)1 <=> (GlcNAc)5 (Man)3 (Asn)1. UDP-N-acetyl-D-glucosamine + G00015 <=> UDP + G00020 (R05987, EC 2.4.1.145). Catalysed by alpha-1,3-mannosylglycoprotein beta-1,4-N-acetylglucosaminyltransferase A/B: MGAT4B (131193547), MGAT4A (131200071), MGAT4D (131203106).
(5) (GlcNAc)5 (Man)3 (Asn)1 <=> (GlcNAc)6 (Man)3 (Asn)1. UDP-N-acetyl-D-glucosamine + G00020 <=> UDP + G00021 (R05991, EC 2.4.1.155). Catalysed by alpha-1,3(6)-mannosylglycoprotein beta-1,6-N-acetyl-glucosaminyltransferase: MGAT5 (131203660); mannosyl alpha-1,6-glycoprotein beta-1,6-N-acetyl-glucosaminyltransferase, isozyme B: MGAT5B (131193080).
(6) (GlcNAc)6 (Man)3 (Asn)1 <=> (GlcNAc)7 (Man)3 (Asn)1. UDP-N-acetyl-D-glucosamine + G00021 <=> UDP + G00022 (R05992, EC 2.4.1.201). Catalysed by alpha-1,3-mannosylglycoprotein beta-1,4-N-acetylglucosaminyltransferase C: 131187442, 131194758, MGAT4C (131202378).
(7) From the product of step 2: (GlcNAc)4 (Man)3 (Asn)1 <=> Core fucose. GDP-L-fucose + G00015 <=> GDP + Core fucose (R05988, EC 2.4.1.68). Catalysed by glycoprotein 6-alpha-L-fucosyltransferase: FUT8 (131187497).
(8) Core fucose <=> (Gal)2 (GlcNAc)4 (LFuc)1 (Man)3 (Asn)1. 2 UDP-D-galactose + Core fucose <=> 2 UDP + G00017 (R05989, EC 2.4.1.38). Catalysed by beta-1,4-galactosyltransferase 1: 131189543; beta-1,4-galactosyltransferase 2: B4GALT2 (131194080); beta-1,4-galactosyltransferase 3: B4GALT3 (131186653), 131199570, 131204495.
(9) (Gal)2 (GlcNAc)4 (LFuc)1 (Man)3 (Asn)1 <=> DS 3. 2 CMP-N-acetylneuraminate + G00017 <=> 2 CMP + DS 3 (R05990, EC 2.4.3.1). Catalysed by beta-galactoside alpha-2,6-sialyltransferase (sialyltransferase 1): 131188772, ST6GAL1 (131201435).

Adenine ribonucleotide degradation, AMP => Urate (module M00958, complete in this genome)
(1) AMP <=> IMP. AMP + H2O <=> IMP + Ammonia (R00181, EC 3.5.4.6). Catalysed by AMP deaminase: AMPD3 (131186362), AMPD1 (131195172), AMPD2 (131195819).
(2) IMP <=> Inosine. IMP + H2O <=> Inosine + Orthophosphate (R01126, EC 3.1.3.5). Catalysed by 5'-nucleotidase: NT5M (131185215), 131185334, NT5C (131190072), NT5C1B (131196404), NT5C2 (131201098), 131203746, NT5C1A (131204746); 5'-nucleotidase: NT5E (131194510).
(3) From the substrate of step 1: AMP <=> Adenosine. AMP + H2O <=> Adenosine + Orthophosphate (R00183, EC 3.1.3.5). Catalysed by 5'-nucleotidase: NT5M, 131185334, NT5C, NT5C1B, NT5C2, 131203746, NT5C1A; 5'-nucleotidase: NT5E.
(4) Adenosine <=> Inosine. Adenosine + H2O <=> Inosine + Ammonia (R01560, EC 3.5.4.4). Catalysed by adenosine deaminase: ADA (131193892); purine-nucleoside/S-methyl-5'-thioadenosine phosphorylase / adenosine deaminase: LACC1; adenosine deaminase CECR1: ADA2 (131202520).
(5) Inosine <=> Hypoxanthine. Inosine + Orthophosphate <=> Hypoxanthine + alpha-D-Ribose 1-phosphate (R01863, EC 2.4.2.1). Catalysed by purine-nucleoside phosphorylase: PNP (131198375); purine-nucleoside/S-methyl-5'-thioadenosine phosphorylase / adenosine deaminase: LACC1.
(6) Hypoxanthine <=> Xanthine. Hypoxanthine + NAD+ + H2O <=> Xanthine + NADH + H+ (R01768, EC 1.17.1.4). Catalysed by xanthine dehydrogenase/oxidase: XDH (131195449). Alternatively: Hypoxanthine + Oxygen + H2O <=> Xanthine + Hydrogen peroxide (R01769, EC 1.17.3.2). Catalysed by xanthine dehydrogenase/oxidase: XDH.
(7) Xanthine <=> Urate. Xanthine + NAD+ + H2O <=> Urate + NADH + H+ (R02103, EC 1.17.1.4). Catalysed by xanthine dehydrogenase/oxidase: XDH. Alternatively: Xanthine + H2O + Oxygen <=> Urate + Hydrogen peroxide (R02107, EC 1.17.3.2). Catalysed by xanthine dehydrogenase/oxidase: XDH.

Deoxyribonucleotide biosynthesis, ADP/GDP/CDP/UDP => dATP/dGTP/dCTP/dUTP (module M00053, complete in this genome)
(1) ADP <=> dADP. dADP + Thioredoxin disulfide + H2O <=> Thioredoxin + ADP (R02017, EC 1.17.4.1). Catalysed by ribonucleoside-diphosphate reductase subunit M1: RRM1 (131199464); ribonucleoside-diphosphate reductase subunit M2: RRM2B (131195668), RRM2 (131196022).
